EMBL GEMs Clostridium aerotolerans DSM 5434: Pyrimidine catabolism
Organism: Clostridium aerotolerans DSM 5434
3 reactions and 4 genes.
The model file names no subsystems; reactions are grouped by the subsystem or pathway that their identifiers have in BiGG, VMH, KEGG or MetaCyc, so a group may be only a fragment of its pathway.

reaction | equation | compartment | EC | gene rule | PMID
Dihydropyrimidinase (5,6-dihydrouracil) | 5,6-dihydrouracil + H2O -> H+ + N-Carbamoyl-beta-alanine | cytosol | 3.5.2.2 | WP_026891129.1 or WP_026892614.1 | -
B-ureidopropionase | 2 H+ + H2O + N-Carbamoyl-beta-alanine -> Beta-Alanine + CO2 + Ammonium | cytosol | 3.5.1.6 | WP_026890705.1 | -
Dihydrouracil dehydrogenase (NADP) | 5,6-dihydrouracil + Nicotinamide adenine dinucleotide phosphate <-> H+ + Nicotinamide adenine dinucleotide phosphate - reduced + Uracil | cytosol | 1.3.1.2 | WP_026890706.1 | -

Genes: WP_026891129.1, WP_026892614.1, WP_026890706.1, WP_026890705.1